Pathway: Microbial metabolism in diverse environments - Brucella suis 1330 (part 1 of 2)
KEGG pathway bms01120
Organism: Brucella suis 1330 (Prokaryotes > Bacteria > Alphaproteobacteria > Brucella)
Projected from a reference pathway through KEGG orthologs, so not all of it need apply to this organism.
Class: Pathway map

## Pentose phosphate pathway (Pentose phosphate cycle) (module M00004, complete in this genome)
(1) beta-D-Glucose 6-phosphate <=> D-Glucono-1,5-lactone 6-phosphate. beta-D-Glucose 6-phosphate + NADP+ <=> D-Glucono-1,5-lactone 6-phosphate + NADPH + H+ (R02736, EC 1.1.1.363, 1.1.1.49). Catalysed by glucose-6-phosphate 1-dehydrogenase: zwf (BRA0778). Alternatively: beta-D-Glucose 6-phosphate + NAD+ <=> D-Glucono-1,5-lactone 6-phosphate + NADH + H+ (R10907, EC 1.1.1.363). Catalysed by glucose-6-phosphate 1-dehydrogenase: zwf.
(2) D-Glucono-1,5-lactone 6-phosphate <=> 6-Phospho-D-gluconate. D-Glucono-1,5-lactone 6-phosphate + H2O <=> 6-Phospho-D-gluconate (R02035, EC 3.1.1.31). Catalysed by 6-phosphogluconolactonase: pgl (BRA0779).
(3) 6-Phospho-D-gluconate <=> D-Ribulose 5-phosphate. 6-Phospho-D-gluconate + NADP+ <=> D-Ribulose 5-phosphate + CO2 + NADPH + H+ (R01528, EC 1.1.1.44). Catalysed by 6-phosphogluconate dehydrogenase: gnd (BRA0111). Alternatively: 6-Phospho-D-gluconate + NAD+ <=> D-Ribulose 5-phosphate + CO2 + NADH + H+ (R10221, EC 1.1.1.343). Catalysed by 6-phosphogluconate dehydrogenase: gnd.
(4) D-Ribulose 5-phosphate <=> D-Xylulose 5-phosphate (R01529, EC 5.1.3.1). Catalysed by ribulose-phosphate 3-epimerase: rpe (BR0850).
(5) From the product of step 3: D-Ribulose 5-phosphate <=> D-Ribose 5-phosphate. D-Ribose 5-phosphate <=> D-Ribulose 5-phosphate (R01056, EC 5.3.1.6). Catalysed by ribose 5-phosphate isomerase A: rpiA (BR1010).
(6) D-Ribose 5-phosphate + D-Xylulose 5-phosphate <=> Sedoheptulose 7-phosphate + D-Glyceraldehyde 3-phosphate. Sedoheptulose 7-phosphate + D-Glyceraldehyde 3-phosphate <=> D-Ribose 5-phosphate + D-Xylulose 5-phosphate (R01641, EC 2.2.1.1). Catalysed by transketolase: tkt (BR1727).
(7) Sedoheptulose 7-phosphate + D-Glyceraldehyde 3-phosphate <=> D-Erythrose 4-phosphate + D-Fructose 6-phosphate (R08575, EC 2.2.1.2). Catalysed by transaldolase: BR1805.
(8) D-Erythrose 4-phosphate + D-Xylulose 5-phosphate <=> D-Fructose 6-phosphate + D-Glyceraldehyde 3-phosphate. D-Fructose 6-phosphate + D-Glyceraldehyde 3-phosphate <=> D-Erythrose 4-phosphate + D-Xylulose 5-phosphate (R01067, EC 2.2.1.1). Catalysed by transketolase: tkt.
(9) D-Fructose 6-phosphate <=> alpha-D-Glucose 6-phosphate. alpha-D-Glucose 6-phosphate <=> D-Fructose 6-phosphate (R13199, EC 5.3.1.9). Catalysed by glucose-6-phosphate isomerase: pgi (BR0285).
(10) alpha-D-Glucose 6-phosphate <=> beta-D-Glucose 6-phosphate (R02739, EC 5.3.1.9). Catalysed by glucose-6-phosphate isomerase: pgi.

## Denitrification, nitrate => nitrogen (module M00529, complete in this genome)
(1) Nitrate <=> Nitrite. Nitrite + Acceptor + H2O <=> Nitrate + Reduced acceptor (R00798, EC 1.7.99.-). Catalysed by nitrate reductase / nitrite oxidoreductase, alpha subunit: narG (BRA0299); nitrate reductase / nitrite oxidoreductase, beta subunit: narH (BRA0298); nitrate reductase gamma subunit: narI (BRA0296).
(2) Nitrite <=> Nitric oxide. Nitric oxide + H2O + Ferricytochrome c <=> Nitrite + Ferrocytochrome c + H+ (R00783, EC 1.7.2.1). Catalysed by nitrite reductase (NO-forming): BRA0260. Alternatively: Nitric oxide + H2O + Oxidized azurin <=> Nitrite + Reduced azurin + H+ (R00785, EC 1.7.2.1). Catalysed by nitrite reductase (NO-forming): BRA0260.
(3) Nitric oxide <=> Nitrous oxide. 2 Nitric oxide + 2 Ferrocytochrome c + 2 H+ <=> Nitrous oxide + 2 Ferricytochrome c + H2O (R00294, EC 1.7.2.5). Catalysed by nitric oxide reductase subunit C: norC (BRA0248); nitric oxide reductase subunit B: norB (BRA0249).
(4) Nitrous oxide <=> Nitrogen. Nitrogen + 2 Ferricytochrome c + H2O <=> Nitrous oxide + 2 Ferrocytochrome c + 2 H+ (R02804, EC 1.7.2.4). Catalysed by nitrous-oxide reductase: nosZ (BRA0275).

## Assimilatory sulfate reduction, sulfate => H2S (module M00176, complete in this genome)
(1) Sulfate <=> Adenylyl sulfate. ATP + Sulfate <=> Diphosphate + Adenylyl sulfate (R00529, EC 2.7.7.4). Catalysed by bifunctional enzyme CysN/CysC: cysNC (BR0194); sulfate adenylyltransferase subunit 2: cysD (BR0193).
(2) Adenylyl sulfate <=> 3'-Phosphoadenylyl sulfate. ATP + Adenylyl sulfate <=> ADP + 3'-Phosphoadenylyl sulfate (R00509, EC 2.7.1.25). Catalysed by bifunctional enzyme CysN/CysC: cysNC.
(3) 3'-Phosphoadenylyl sulfate <=> Sulfite. Thioredoxin + 3'-Phosphoadenylyl sulfate <=> Thioredoxin disulfide + Sulfite + Adenosine 3',5'-bisphosphate (R02021, EC 1.8.4.8). Catalysed by phosphoadenosine phosphosulfate reductase: cysH (BR0182).
(4) Sulfite <=> Hydrogen sulfide. Hydrogen sulfide + 3 NADP+ + 3 H2O <=> Sulfite + 3 NADPH + 3 H+ (R00858, EC 1.8.1.2). Catalysed by sulfite reductase (NADPH) flavoprotein alpha-component: BRA0233; sulfite reductase (NADPH) hemoprotein beta-component: cysI (BR0181).

## CAM (Crassulacean acid metabolism), light (module M00169, complete in this genome)
(1) (S)-Malate <=> Pyruvate + CO2. (S)-Malate + NADP+ <=> Pyruvate + CO2 + NADPH + H+ (R00216, EC 1.1.1.40). Catalysed by malate dehydrogenase (oxaloacetate-decarboxylating)(NADP+): maeB (BR1017).
(2) Pyruvate <=> Phosphoenolpyruvate. ATP + Pyruvate + Orthophosphate <=> AMP + Phosphoenolpyruvate + Diphosphate (R00206, EC 2.7.9.1). Catalysed by pyruvate, orthophosphate dikinase: ppdK (BR0500).

## Reductive pentose phosphate cycle (Calvin cycle) (module M00165, partly present)
(1) CO2 + D-Ribulose 1,5-bisphosphate <=> 3-Phospho-D-glycerate. Reaction R00024. No gene is listed for this step.
(2) 3-Phospho-D-glycerate <=> 3-Phospho-D-glyceroyl phosphate. ATP + 3-Phospho-D-glycerate <=> ADP + 3-Phospho-D-glyceroyl phosphate (R01512, EC 2.7.2.3). Catalysed by phosphoglycerate kinase: pgk (BR1729).
(3) 3-Phospho-D-glyceroyl phosphate <=> D-Glyceraldehyde 3-phosphate. D-Glyceraldehyde 3-phosphate + Orthophosphate + NAD+ <=> 3-Phospho-D-glyceroyl phosphate + NADH + H+ (R01061, EC 1.2.1.12). Catalysed by glyceraldehyde 3-phosphate dehydrogenase (phosphorylating): gap (BR1728).
(4) D-Glyceraldehyde 3-phosphate <=> Glycerone phosphate (R01015, EC 5.3.1.1). Catalysed by triosephosphate isomerase (TIM): tpiA-1 (BR1138).
(5) D-Glyceraldehyde 3-phosphate + Glycerone phosphate <=> D-Fructose 1,6-bisphosphate. D-Fructose 1,6-bisphosphate <=> Glycerone phosphate + D-Glyceraldehyde 3-phosphate (R01068, EC 4.1.2.13). Catalysed by fructose-bisphosphate aldolase, class II: fbaA (BRA0871).
(6) D-Fructose 1,6-bisphosphate <=> D-Fructose 6-phosphate. D-Fructose 1,6-bisphosphate + H2O <=> D-Fructose 6-phosphate + Orthophosphate (R00762, EC 3.1.3.11). Catalysed by fructose-1,6-bisphosphatase I: fbp (BRA0872); fructose-1,6-bisphosphatase II / sedoheptulose-1,7-bisphosphatase: glpX (BR1273).
(7) D-Fructose 6-phosphate + D-Glyceraldehyde 3-phosphate <=> D-Erythrose 4-phosphate + D-Xylulose 5-phosphate. Reaction R01067 (tkt), as in step 8 of module M00004.
(8) D-Erythrose 4-phosphate + Glycerone phosphate <=> Sedoheptulose 1,7-bisphosphate. Sedoheptulose 1,7-bisphosphate <=> Glycerone phosphate + D-Erythrose 4-phosphate (R01829, EC 4.1.2.13). Catalysed by fructose-bisphosphate aldolase, class II: fbaA.
(9) From the product of step 7: D-Erythrose 4-phosphate + D-Fructose 6-phosphate <=> Sedoheptulose 7-phosphate + D-Glyceraldehyde 3-phosphate. Reaction R08575 (BR1805), as in step 7 of module M00004.
(10) From the product of step 8: Sedoheptulose 1,7-bisphosphate <=> Sedoheptulose 7-phosphate. Sedoheptulose 1,7-bisphosphate + H2O <=> Sedoheptulose 7-phosphate + Orthophosphate (R01845, EC 3.1.3.11, 3.1.3.37). Catalysed by fructose-1,6-bisphosphatase II / sedoheptulose-1,7-bisphosphatase: glpX.
(11) Sedoheptulose 7-phosphate + D-Glyceraldehyde 3-phosphate <=> D-Ribose 5-phosphate + D-Xylulose 5-phosphate. Reaction R01641 (tkt), as in step 6 of module M00004.
(12) D-Ribose 5-phosphate <=> D-Ribulose 5-phosphate. Reaction R01056 (rpiA), as in step 5 of module M00004.
(13) From the product of step 11: D-Xylulose 5-phosphate <=> D-Ribulose 5-phosphate. Reaction R01529 (rpe), as in step 4 of module M00004.
(14) D-Ribulose 5-phosphate <=> D-Ribulose 1,5-bisphosphate. Reaction R01523. No gene is listed for this step.

## Reductive citrate cycle (Arnon-Buchanan cycle) (module M00173, partly present)
(1) Acetyl-CoA <=> Pyruvate. Reaction R01196 or R10866. No gene is listed for this step.
(2) Pyruvate <=> Phosphoenolpyruvate. Reaction R00206 (ppdK), as in step 2 of module M00169.
(3) Phosphoenolpyruvate <=> Oxaloacetate. Reaction R00345. No gene is listed for this step.
Alternative to steps 2-3: Pyruvate <=> Oxaloacetate. ATP + Pyruvate + HCO3- <=> ADP + Orthophosphate + Oxaloacetate (R00344, EC 6.4.1.1). Catalysed by pyruvate carboxylase: pyc (BR1781).
(4) Oxaloacetate <=> (S)-Malate. (S)-Malate + NAD+ <=> Oxaloacetate + NADH + H+ (R00342, EC 1.1.1.37). Catalysed by malate dehydrogenase: mdh (BR1927).
(5) (S)-Malate <=> Fumarate. (S)-Malate <=> Fumarate + H2O (R01082, EC 4.2.1.2). Catalysed by fumarate hydratase, class I: fumB (BR0961); fumarate hydratase, class II: fumC (BRA0192).
(6) Fumarate <=> Succinate. Quinone + Succinate <=> Hydroquinone + Fumarate (R02164, EC 1.3.5.1). Catalysed by succinate dehydrogenase flavoprotein subunit: sdhA (BR1902); succinate dehydrogenase iron-sulfur subunit: sdhB (BR1901); succinate dehydrogenase cytochrome b subunit: sdhC (BR1904); succinate dehydrogenase membrane anchor subunit: BR1903.
(7) Succinate <=> Succinyl-CoA. ATP + Succinate + CoA <=> ADP + Orthophosphate + Succinyl-CoA (R00405, EC 6.2.1.5). Catalysed by succinyl-CoA synthetase alpha subunit: sucD (BR1925); succinyl-CoA synthetase beta subunit: sucC (BR1926).
(8) Succinyl-CoA <=> 2-Oxoglutarate. Reaction R01197. No gene is listed for this step.
(9) 2-Oxoglutarate <=> Isocitrate. Isocitrate + NADP+ <=> 2-Oxoglutarate + CO2 + NADPH + H+ (R00267, EC 1.1.1.42). Catalysed by isocitrate dehydrogenase: BR1199.
(10) Isocitrate <=> cis-Aconitate. Isocitrate <=> cis-Aconitate + H2O (R01900, EC 4.2.1.3). Catalysed by aconitate hydratase: acnA (BR0093).
(11) cis-Aconitate <=> Citrate. Citrate <=> cis-Aconitate + H2O (R01325, EC 4.2.1.3). Catalysed by aconitate hydratase: acnA.
(12) Citrate <=> (3S)-Citryl-CoA. Reaction R01322. No gene is listed for this step.
(13) (3S)-Citryl-CoA <=> Oxaloacetate + Acetyl-CoA. Reaction R00354. No gene is listed for this step.

## Further reactions
Acetyl-CoA <=> Malonyl-CoA. ATP + Acetyl-CoA + HCO3- <=> ADP + Orthophosphate + Malonyl-CoA (R00742, EC 6.4.1.2). Catalysed by acetyl-CoA carboxylase, biotin carboxylase subunit: accC (BR0906); acetyl-CoA carboxylase carboxyl transferase subunit alpha: accA (BR2032); acetyl-CoA carboxylase carboxyl transferase subunit beta: accD (BR2107); acetyl-CoA carboxylase biotin carboxyl carrier protein: accB (BR0907).
3-Hydroxypropionyl-CoA <=> Propenoyl-CoA. 3-Hydroxypropionyl-CoA <=> Propenoyl-CoA + H2O (R03045, EC 4.2.1.17). Catalysed by enoyl-CoA hydratase: BR2184, BRA0222, BRA1087; 3-hydroxyacyl-CoA dehydrogenase / enoyl-CoA hydratase / 3-hydroxybutyryl-CoA epimerase: fadB (BRA0793).
Propanoyl-CoA <=> (S)-Methylmalonyl-CoA. ATP + Propanoyl-CoA + HCO3- <=> ADP + Orthophosphate + (S)-Methylmalonyl-CoA (R01859, EC 6.4.1.3). Catalysed by propionyl-CoA carboxylase alpha subunit: pccA (BR1189).
(S)-Methylmalonyl-CoA <=> (R)-Methylmalonyl-CoA. (R)-Methylmalonyl-CoA <=> (S)-Methylmalonyl-CoA (R02765, EC 5.1.99.1). Catalysed by methylmalonyl-CoA/ethylmalonyl-CoA epimerase: BR0818.
(R)-Methylmalonyl-CoA <=> Succinyl-CoA (R00833, EC 5.4.99.2). Catalysed by methylmalonyl-CoA mutase: bhbA (BR1190).
3-Methylfumaryl-CoA <=> (3S)-Citramalyl-CoA. 3-Methylfumaryl-CoA + H2O <=> (3S)-Citramalyl-CoA (R09282, EC 4.2.1.153). Catalysed by 3-methylfumaryl-CoA hydratase: BRA0167.
Crotonoyl-CoA <=> (S)-3-Hydroxybutanoyl-CoA. (S)-3-Hydroxybutanoyl-CoA <=> Crotonoyl-CoA + H2O (R03026, EC 4.2.1.17). Catalysed by enoyl-CoA hydratase: BR2184, BRA0222, BRA1087; 3-hydroxyacyl-CoA dehydrogenase / enoyl-CoA hydratase / 3-hydroxybutyryl-CoA epimerase: fadB.
(S)-3-Hydroxybutanoyl-CoA <=> Acetoacetyl-CoA. (S)-3-Hydroxybutanoyl-CoA + NAD+ <=> Acetoacetyl-CoA + NADH + H+ (R01975, EC 1.1.1.35). Catalysed by 3-hydroxyacyl-CoA dehydrogenase / enoyl-CoA hydratase / 3-hydroxybutyryl-CoA epimerase: fadB.
Acetoacetyl-CoA <=> Acetyl-CoA. 2 Acetyl-CoA <=> CoA + Acetoacetyl-CoA (R00238, EC 2.3.1.9). Catalysed by acetyl-CoA C-acetyltransferase: phbA-1 (BR1772), phbA-2 (BRA0448), BRA0794.
Catechol <=> 2-Hydroxymuconate semialdehyde. Catechol + Oxygen <=> 2-Hydroxymuconate semialdehyde (R00816, EC 1.13.11.2). Catalysed by catechol 2,3-dioxygenase: BR0848.
4-Methylcatechol <=> 2-Hydroxy-5-methyl-cis,cis-muconic semialdehyde. 4-Methylcatechol + Oxygen <=> 2-Hydroxy-5-methyl-cis,cis-muconic semialdehyde (R05295, EC 1.13.11.2). Catalysed by catechol 2,3-dioxygenase: BR0848.
(2S)-Ethylmalonyl-CoA <=> (2R)-Ethylmalonyl-CoA (R09979, EC 5.1.99.1). Catalysed by methylmalonyl-CoA/ethylmalonyl-CoA epimerase: BR0818.
Oxaloacetate + Acetyl-CoA <=> Citrate. Citrate + CoA <=> Acetyl-CoA + H2O + Oxaloacetate (R00351, EC 2.3.3.1). Catalysed by citrate synthase: gltA (BR1148).
Isocitrate <=> Oxalosuccinate. Isocitrate + NADP+ <=> Oxalosuccinate + NADPH + H+ (R01899, EC 1.1.1.42). Catalysed by isocitrate dehydrogenase: BR1199.
Oxalosuccinate <=> 2-Oxoglutarate. Oxalosuccinate <=> 2-Oxoglutarate + CO2 (R00268, EC 1.1.1.42). Catalysed by isocitrate dehydrogenase: BR1199.
2-Oxoglutarate <=> L-Glutamate. L-Glutamate + NADP+ + H2O <=> 2-Oxoglutarate + Ammonia + NADPH + H+ (R00248, EC 1.4.1.13, 1.4.1.4). Catalysed by glutamate dehydrogenase (NADP+): BR0227; glutamate synthase (NADPH) large chain: gltB (BRA0054); glutamate synthase (NADPH) small chain: gltD (BRA0055).
5-Oxopentanoate <=> Glutarate. 5-Oxopentanoate + NAD+ + H2O <=> Glutarate + NADH + H+ (R02401, EC 1.2.1.20). Catalysed by succinate-semialdehyde dehydrogenase / glutarate-semialdehyde dehydrogenase: gabD (BR1640), BRA0399, BRA1076.
(S)-2-Hydroxyglutarate <=> 2-Oxoglutarate. (S)-2-Hydroxyglutarate + Quinone <=> 2-Oxoglutarate + Hydroquinone (R12217, EC 1.1.5.13). Catalysed by (S)-2-hydroxyglutarate dehydrogenase: BRA1005.
Glutarate <=> Glutaryl-CoA. Glutarate + Succinyl-CoA <=> Glutaryl-CoA + Succinate (R13035, EC 2.8.3.-). Catalysed by glutaryl-CoA transferase: BR1084, BRA0224.
Glutaryl-CoA <=> Crotonoyl-CoA. Glutaryl-CoA + Electron-transferring flavoprotein <=> Crotonoyl-CoA + Reduced electron-transferring flavoprotein + CO2 (R02488, EC 1.3.8.6). Catalysed by glutaryl-CoA dehydrogenase: BR1085.
D-Lysine <=> 6-Amino-2-oxohexanoate (R13034). Catalysed by D-lysine oxidase: BRA0630.
Delta1-Piperideine-2-carboxylate <=> L-Pipecolate. L-Pipecolate + NADP+ <=> Delta1-Piperideine-2-carboxylate + NADPH + H+ (R02203, EC 1.5.1.21). Catalysed by delta1-piperideine-2-carboxylate reductase: BRA0240.
L-Pipecolate <=> (S)-2,3,4,5-Tetrahydropyridine-2-carboxylate. (S)-2,3,4,5-Tetrahydropyridine-2-carboxylate <=> L-Pipecolate (R08414). Catalysed by L-pipecolate oxidase: BRA0905.
L-2-Aminoadipate 6-semialdehyde <=> L-2-Aminoadipate (R13037). Catalysed by L-aminoadipate-semialdehyde dehydrogenase: BRA0908.
2-Oxoadipate <=> (R)-2-Hydroxyglutarate. 2-Oxoadipate + Oxygen <=> (R)-2-Hydroxyglutarate + CO2 (R13011, EC 1.13.11.93). Catalysed by 2-oxoadipate dioxygenase/decarboxylase: BRA0907.
Glycine <=> L-Serine. 5,10-Methylenetetrahydrofolate + Glycine + H2O <=> Tetrahydrofolate + L-Serine (R00945, EC 2.1.2.1). Catalysed by glycine hydroxymethyltransferase: glyA (BR0765).
Hydroxypyruvate <=> D-Glycerate. D-Glycerate + NAD+ <=> Hydroxypyruvate + NADH + H+ (R01388, EC 1.1.1.26, 1.1.1.81). Catalysed by glyoxylate reductase: BR2177; glyoxylate/hydroxypyruvate reductase: BR0005.
D-Glycerate <=> 2-Phospho-D-glycerate. D-Glycerate + ATP <=> 2-Phospho-D-glycerate + ADP (R08572, EC 2.7.1.165). Catalysed by glycerate 2-kinase: BR0355.
2-Phospho-D-glycerate <=> Phosphoenolpyruvate. 2-Phospho-D-glycerate <=> Phosphoenolpyruvate + H2O (R00658, EC 4.2.1.11). Catalysed by enolase 1/2/3: eno (BR1132).
trans-Cinnamate <=> cis-3-(3-Carboxyethenyl)-3,5-cyclohexadiene-1,2-diol. trans-Cinnamate + Oxygen + NADH + H+ <=> cis-3-(3-Carboxyethenyl)-3,5-cyclohexadiene-1,2-diol + NAD+ (R06783, EC 1.14.12.19). Catalysed by 3-phenylpropionate/trans-cinnamate dioxygenase ferredoxin reductase component: BRA0729.
5-Carboxy-2-pentenoyl-CoA <=> (3S)-3-Hydroxyadipyl-CoA. 5-Carboxy-2-pentenoyl-CoA + H2O <=> (3S)-3-Hydroxyadipyl-CoA (R06942, EC 4.2.1.17). Catalysed by enoyl-CoA hydratase: BR2184, BRA0222, BRA1087; 3-hydroxyacyl-CoA dehydrogenase / enoyl-CoA hydratase / 3-hydroxybutyryl-CoA epimerase: fadB.
(3S)-3-Hydroxyadipyl-CoA <=> 3-Oxoadipyl-CoA. (3S)-3-Hydroxyadipyl-CoA + NAD+ <=> 3-Oxoadipyl-CoA + NADH + H+ (R06941, EC 1.1.1.157, 1.1.1.35). Catalysed by 3-hydroxybutyryl-CoA dehydrogenase: hbd (BR1969), BRA0223, BRA1086; 3-hydroxyacyl-CoA dehydrogenase / enoyl-CoA hydratase / 3-hydroxybutyryl-CoA epimerase: fadB.
3-Oxoadipyl-CoA <=> Succinyl-CoA. Succinyl-CoA + Acetyl-CoA <=> CoA + 3-Oxoadipyl-CoA (R00829, EC 2.3.1.174). Catalysed by 3-oxoadipyl-CoA thiolase: pcaF (BRA0636).
Acetate <=> Acetyl phosphate. ATP + Acetate <=> ADP + Acetyl phosphate (R00315, EC 2.7.2.1). Catalysed by acetate kinase: BRA0386.
Acetate <=> Acetyl-CoA. ATP + Acetate + CoA <=> AMP + Diphosphate + Acetyl-CoA (R00235, EC 6.2.1.1). Catalysed by acetyl-CoA synthetase: BR1811, BRA0450.
10-Formyltetrahydrofolate <=> 5,10-Methenyltetrahydrofolate. 5,10-Methenyltetrahydrofolate + H2O <=> 10-Formyltetrahydrofolate + H+ (R01655, EC 3.5.4.9). Catalysed by methylenetetrahydrofolate dehydrogenase (NADP+) / methenyltetrahydrofolate cyclohydrolase: folD (BRA0781).
5,10-Methenyltetrahydrofolate <=> 5,10-Methylenetetrahydrofolate. 5,10-Methylenetetrahydrofolate + NADP+ <=> 5,10-Methenyltetrahydrofolate + NADPH (R01220, EC 1.5.1.5). Catalysed by methylenetetrahydrofolate dehydrogenase (NADP+) / methenyltetrahydrofolate cyclohydrolase: folD.
5,10-Methylenetetrahydrofolate <=> 5-Methyltetrahydrofolate. 5-Methyltetrahydrofolate + NAD+ <=> 5,10-Methylenetetrahydrofolate + NADH + H+ (R07168, EC 1.5.1.54). Catalysed by methylenetetrahydrofolate reductase (NADH): metF (BR1450).
(2R)-3-Sulfolactate <=> 3-Sulfopyruvate. (2R)-3-Sulfolactate + NAD+ <=> 3-Sulfopyruvate + NADH + H+ (R07136, EC 1.1.1.37). Catalysed by malate dehydrogenase: mdh.
L-Aspartate <=> 4-Phospho-L-aspartate. ATP + L-Aspartate <=> ADP + 4-Phospho-L-aspartate (R00480, EC 2.7.2.4). Catalysed by aspartate kinase: aspartate kinase (BR1871).
4-Phospho-L-aspartate <=> L-Aspartate 4-semialdehyde. L-Aspartate 4-semialdehyde + Orthophosphate + NADP+ <=> 4-Phospho-L-aspartate + NADPH + H+ (R02291, EC 1.2.1.11). Catalysed by aspartate-semialdehyde dehydrogenase: asd (BRA0887).
2-Hydroxy-5-carboxymethylmuconate semialdehyde <=> 5-Carboxymethyl-2-hydroxymuconate. 2-Hydroxy-5-carboxymethylmuconate semialdehyde + NAD+ + H2O <=> 5-Carboxymethyl-2-hydroxymuconate + NADH + H+ (R04418, EC 1.2.1.60). Catalysed by 5-carboxymethyl-2-hydroxymuconic-semialdehyde dehydrogenase: BRA1161.
5-Carboxymethyl-2-hydroxymuconate <=> 5-Carboxy-2-oxohept-3-enedioate (R04379, EC 5.3.3.10). Catalysed by 5-carboxymethyl-2-hydroxymuconate isomerase: hpcD (BRA1162).
D-Galacturonate <=> D-Tagaturonate (R01983, EC 5.3.1.12). Catalysed by glucuronate isomerase: BRA0812.
2-Dehydro-3-deoxy-D-gluconate <=> 2-Dehydro-3-deoxy-6-phospho-D-gluconate. ATP + 2-Dehydro-3-deoxy-D-gluconate <=> ADP + 2-Dehydro-3-deoxy-6-phospho-D-gluconate (R01541, EC 2.7.1.45). Catalysed by 2-dehydro-3-deoxygluconokinase: BR0858.
3-Oxopropanoate <=> Acetyl-CoA. 3-Oxopropanoate + CoA + NAD+ <=> Acetyl-CoA + CO2 + NADH + H+ (R00705, EC 1.2.1.18, 1.2.1.27). Catalysed by malonate-semialdehyde dehydrogenase (acetylating) / methylmalonate-semialdehyde dehydrogenase: mmsA (BR1832).
3-Oxopropanoate <=> Acetyl-CoA. 3-Oxopropanoate + CoA + NADP+ <=> Acetyl-CoA + CO2 + NADPH + H+ (R00706, EC 1.2.1.18). Catalysed by malonate-semialdehyde dehydrogenase (acetylating) / methylmalonate-semialdehyde dehydrogenase: mmsA.
Oxaloacetate <=> Phosphoenolpyruvate. ATP + Oxaloacetate <=> ADP + Phosphoenolpyruvate + CO2 (R00341, EC 4.1.1.49). Catalysed by phosphoenolpyruvate carboxykinase (ATP): pckA (BR2089).
2-Oxo-2,3-dihydrofuran-5-acetate <=> 3-Oxoadipate. 2-Oxo-2,3-dihydrofuran-5-acetate + H2O <=> 3-Oxoadipate (R02991, EC 3.1.1.24). Catalysed by 3-oxoadipate enol-lactonase: pcaL (BRA0643).
3-(Methylthio)propanoyl-CoA <=> 3-(Methylthio)acryloyl-CoA. 3-(Methylthio)propanoyl-CoA + Acceptor <=> 3-(Methylthio)acryloyl-CoA + Reduced acceptor (R11130, EC 1.3.99.41). Catalysed by 3-(methylsulfanyl)propanoyl-CoA dehydrogenase: BR0412, BRA0795.
Nitrate <=> Nitrite. Nitrate + Hydroquinone <=> Nitrite + Quinone + H2O (R09497, EC 1.7.5.1). Catalysed by nitrate reductase / nitrite oxidoreductase, alpha subunit: narG; nitrate reductase / nitrite oxidoreductase, beta subunit: narH; nitrate reductase gamma subunit: narI.
Thiosulfate <=> Tetrathionate. 2 Thiosulfate + 2 Ferricytochrome c <=> Tetrathionate + 2 Ferrocytochrome c (R00029, EC 1.8.2.2). Catalysed by thiosulfate dehydrogenase: BRA0353.
(Z)-But-2-ene-1,2,3-tricarboxylate <=> (2S,3R)-3-Hydroxybutane-1,2,3-tricarboxylate. (2S,3R)-3-Hydroxybutane-1,2,3-tricarboxylate <=> (Z)-But-2-ene-1,2,3-tricarboxylate + H2O (R04425, EC 4.2.1.99). Catalysed by aconitate hydratase A / 2-methylisocitrate dehydratase: acnA.
Acetaldehyde <=> Acetate. Acetaldehyde + NAD+ + H2O <=> Acetate + NADH + H+ (R00710, EC 1.2.1.3). Catalysed by aldehyde dehydrogenase (NAD+): BRA0673, BRA1014.
Acetaldehyde <=> Acetate. Acetaldehyde + NADP+ + H2O <=> Acetate + NADPH + H+ (R00711, EC 1.2.1.-). Catalysed by aldehyde dehydrogenase: BR0202.
Glycolate <=> Glyoxylate. Glycolate + NADP+ <=> Glyoxylate + NADPH + H+ (R00465, EC 1.1.1.79). Catalysed by glyoxylate/hydroxypyruvate reductase: BR0005.
Glycolate <=> Glyoxylate. Glycolate + Oxygen <=> Glyoxylate + Hydrogen peroxide (R00475, EC 1.1.3.15). Catalysed by glycolate dehydrogenase FAD-linked subunit: glcD (BRA0180); glycolate dehydrogenase FAD-binding subunit: glcE (BRA0181); glycolate dehydrogenase iron-sulfur subunit: glcF (BRA0182).
Glycolate <=> Glyoxylate. Glycolate + Acceptor <=> Glyoxylate + Reduced acceptor (R00476, EC 1.1.99.14). Catalysed by glycolate dehydrogenase FAD-linked subunit: glcD; glycolate dehydrogenase FAD-binding subunit: glcE; glycolate dehydrogenase iron-sulfur subunit: glcF.
Glycolate <=> Glyoxylate. Glycolate + NAD+ <=> Glyoxylate + NADH + H+ (R00717, EC 1.1.1.26). Catalysed by glyoxylate reductase: BR2177.
Succinate <=> Succinyl-CoA. Succinyl-CoA + Acetate <=> Acetyl-CoA + Succinate (R10343, EC 2.8.3.18). Catalysed by succinyl-CoA:acetate CoA-transferase: BR1058.
(S)-Malate <=> Glyoxylate. (S)-Malate + CoA <=> Acetyl-CoA + H2O + Glyoxylate (R00472, EC 2.3.3.9). Catalysed by malate synthase: glcB (BR1648).
Pyruvate <=> Phosphoenolpyruvate. ATP + Pyruvate <=> ADP + Phosphoenolpyruvate (R00200, EC 2.7.1.40). Catalysed by pyruvate kinase: pyk (BR1748).
